Pathway: ABC transporters - Acinetobacter sp. P1332
KEGG pathway acpz02010
Organism: Acinetobacter sp. P1332 (Prokaryotes > Bacteria > other Gammaproteobacteria > Acinetobacter)
The steps and any description are KEGG's general ones. This genome's genes are matched to them by orthology.
Only part of this genome's gene assignments is listed here.
Class: Environmental Information Processing > Membrane transport

The ATP-binding cassette (ABC) transporters form one of the largest known protein families, and are widespread in bacteria, archaea, and eukaryotes. They couple ATP hydrolysis to active transport of a wide variety of substrates such as ions, sugars, lipids, sterols, peptides, proteins, and drugs. The structure of a prokaryotic ABC transporter usually consists of three components; typically two integral membrane proteins each having six transmembrane segments, two peripheral proteins that bind and hydrolyze ATP, and a periplasmic (or lipoprotein) substrate-binding protein. Many of the genes for the three components form operons as in fact observed in many bacterial and archaeal genomes. On the other hand, in a typical eukaryotic ABC transporter, the membrane spanning protein and the ATP-binding protein are fused, forming a multi-domain protein with the membrane-spanning domain (MSD) and the nucleotide-binding domain (NBD).

Interactions and regulation (reference wiring, genes placed by orthology):
- Sulfate/Thiosulfate is linked to cysT (relation type not given).
- Orthophosphate is linked to pstC (relation type not given).
- L-Glutamate/L-Aspartate is linked to ACFN7Z_12380 [gltJ] (relation type not given).
- Molybdate is linked to modA (relation type not given).
- Lipopolysaccharide is linked to the complex of lptB + lptG (relation type not given).
- Urea is linked to the complex of urtE + urtD + urtC + urtB + urtA (relation type not given).
- Phospholipid is linked to the complex of mlaE + ACFN7Z_01850 [mlaC] (relation type not given).
- Zinc cation is linked to the complex of znuC + znuB (relation type not given).

Genes:
- modA (ACFN7Z_04905): molybdate transport system substrate-binding protein [K02020]
- pstC (ACFN7Z_10090): phosphate transport system permease protein [K02037]
- cysT (ACFN7Z_10650): sulfate/thiosulfate transport system permease protein [K02046]
- mlaE (ACFN7Z_01840): phospholipid/cholesterol/gamma-HCH transport system permease protein [K02066]
- lptB (ACFN7Z_05800): lipopolysaccharide export system ATP-binding protein [K06861; EC 7.5.2.5]
- ACFN7Z_01850: phospholipid-binding protein MlaC [K07323]
- znuB (ACFN7Z_16830): zinc transport system permease protein [K09816]
- znuC (ACFN7Z_16825): zinc transport system ATP-binding protein [K09817; EC 7.2.2.20]
- ACFN7Z_12380: amino acid ABC transporter permease [K10003]
- lptG (ACFN7Z_16335): lipopolysaccharide export system permease protein [K11720]
- urtA (ACFN7Z_00500): urea transport system substrate-binding protein [K11959]
- urtB (ACFN7Z_00505): urea transport system permease protein [K11960]
- urtC (ACFN7Z_00510): urea transport system permease protein [K11961]
- urtD (ACFN7Z_00515): urea transport system ATP-binding protein [K11962]
- urtE (ACFN7Z_00520): urea transport system ATP-binding protein [K11963]
- yejB (ACFN7Z_11175): microcin C transport system permease protein [K13894]
- ACFN7Z_01360: sulfate ABC transporter substrate-binding protein [K23163]
